A KEGG organism pathway
Organism: Klebsiella pneumoniae JM45 (Prokaryotes > Bacteria > Enterobacteria > Klebsiella) (part 2 of 2)
Derived from the reference map by orthology, which does not show that the pathway is active here.

[Reaction sequence 14]
2. (8S)-3',8-Cyclo-7,8-dihydroguanosine 5'-triphosphate => Precursor Z. (8S)-3',8-Cyclo-7,8-dihydroguanosine 5'-triphosphate + H2O <=> Precursor Z + Diphosphate (R11372, EC 4.6.1.17). Catalysed by cyclic pyranopterin monophosphate synthase: N559_3524.
3. Precursor Z => Molybdopterin. Precursor Z + 2 Thiocarboxy-[sulfur-carrier protein] <=> Molybdopterin + 2 Sulfur-carrier protein (R09395, EC 2.8.1.12). Catalysed by molybdopterin synthase catalytic subunit: N559_3522.
4. Molybdopterin => Adenylated molybdopterin. ATP + Molybdopterin <=> Diphosphate + Adenylated molybdopterin (R09726, EC 2.7.7.75). Catalysed by molybdopterin adenylyltransferase: N559_3525; molybdopterin adenylyltransferase: N559_4423.
5. Adenylated molybdopterin => Molybdoenzyme molybdenum cofactor. Adenylated molybdopterin + Molybdate <=> Molybdoenzyme molybdenum cofactor + AMP + H2O (R09735, EC 2.10.1.1). Catalysed by molybdopterin molybdotransferase: N559_3471.

[Reaction sequence 15]
1. IMP => N6-(1,2-Dicarboxyethyl)-AMP. GTP + IMP + L-Aspartate <=> GDP + Orthophosphate + N6-(1,2-Dicarboxyethyl)-AMP (R01135, EC 6.3.4.4). Catalysed by adenylosuccinate synthase: N559_4718.
2. N6-(1,2-Dicarboxyethyl)-AMP => AMP. N6-(1,2-Dicarboxyethyl)-AMP <=> Fumarate + AMP (R01083, EC 4.3.2.2). Catalysed by adenylosuccinate lyase: N559_3156.
3. AMP => ADP. ATP + AMP <=> 2 ADP (R00127, EC 2.7.4.3). Catalysed by adenylate kinase: N559_3945.
4. ADP => ATP. ATP + NDP <=> ADP + Nucleoside triphosphate (R00331, EC 2.7.4.6). Catalysed by nucleoside-diphosphate kinase: N559_1407.

[Reaction sequence 16]
1. Octanoyl-[acp] => [Lipoyl-carrier protein E2]-N6-octanoyl-L-lysine. Octanoyl-[acp] + Lipoyl-carrier protein E2 <=> [Lipoyl-carrier protein E2]-N6-octanoyl-L-lysine + Acyl-carrier protein (R12427, EC 2.3.1.181). Catalysed by lipoyl(octanoyl) transferase: N559_3660.
2. [Lipoyl-carrier protein E2]-N6-octanoyl-L-lysine => Enzyme N6-(dihydrolipoyl)lysine. [Lipoyl-carrier protein E2]-N6-octanoyl-L-lysine + [Fe-S] cluster scaffold protein carrying a [4Fe-4S]2+ cluster + 2 S-Adenosyl-L-methionine + 2 Reduced [2Fe-2S] ferredoxin + 8 H+ <=> Enzyme N6-(dihydrolipoyl)lysine + [Fe-S] cluster scaffold protein + 2 Hydrogen sulfide + 4 Fe2+ + 2 L-Methionine + 2 5'-Deoxyadenosine + 2 Oxidized [2Fe-2S] ferredoxin (R12423, EC 2.8.1.8). Catalysed by lipoyl synthase: N559_3662.
3. From the substrate of step 1: Octanoyl-[acp] => [Glycine cleavage system H]-N6-octanoyl-L-lysine. Octanoyl-[acp] + Glycine cleavage system H <=> [Glycine cleavage system H]-N6-octanoyl-L-lysine + Acyl-carrier protein (R12428, EC 2.3.1.181). Catalysed by lipoyl(octanoyl) transferase: N559_3660.
4. [Glycine cleavage system H]-N6-octanoyl-L-lysine => Dihydrolipoylprotein. [Glycine cleavage system H]-N6-octanoyl-L-lysine + [Fe-S] cluster scaffold protein carrying a [4Fe-4S]2+ cluster + 2 S-Adenosyl-L-methionine + 2 Reduced [2Fe-2S] ferredoxin + 8 H+ <=> Dihydrolipoylprotein + [Fe-S] cluster scaffold protein + 2 Hydrogen sulfide + 4 Fe2+ + 2 L-Methionine + 2 5'-Deoxyadenosine + 2 Oxidized [2Fe-2S] ferredoxin (R12424, EC 2.8.1.8). Catalysed by lipoyl synthase: N559_3662.

[Reaction sequence 17]
1. L-Glutamate => gamma-L-Glutamyl-L-cysteine. ATP + L-Glutamate + L-Cysteine <=> ADP + Orthophosphate + gamma-L-Glutamyl-L-cysteine (R00894, EC 6.3.2.2). Catalysed by glutamate---cysteine ligase: N559_1213.
2. gamma-L-Glutamyl-L-cysteine => Glutathione. ATP + gamma-L-Glutamyl-L-cysteine + Glycine <=> ADP + Orthophosphate + Glutathione (R00497, EC 6.3.2.3). Catalysed by glutathione synthase: N559_0854.

[Reaction sequence 18 (genes listed for only part of it)]
1. Uroporphyrinogen III => Precorrin 2. Reaction R03194 (N559_0400, N559_1117, N559_4987), as in step 6 of reaction sequence 7.
2. Precorrin 2 => Sirohydrochlorin. Reaction R03947 (N559_0400, N559_1117), as in step 7 of reaction sequence 7.
3. Sirohydrochlorin => Cobalt-sirohydrochlorin. Sirohydrochlorin + Cobalt ion <=> Cobalt-sirohydrochlorin + 2 H+ (R05807, EC 4.99.1.3). Catalysed by sirohydrochlorin cobaltochelatase: N559_1051.
4. Cobalt-sirohydrochlorin => Cobalt-factor III. Cobalt-sirohydrochlorin + S-Adenosyl-L-methionine <=> Cobalt-factor III + S-Adenosyl-L-homocysteine (R05808, EC 2.1.1.151). Catalysed by precorrin-2/cobalt-factor-2 C20-methyltransferase: N559_1052.
5. Cobalt-factor III => Cobalt-precorrin 4. S-Adenosyl-L-methionine + Cobalt-factor III + Reduced acceptor <=> S-Adenosyl-L-homocysteine + Cobalt-precorrin 4 + Acceptor (R11580, EC 2.1.1.272). Catalysed by precorrin-3B C17-methyltransferase / cobalt-factor III methyltransferase: N559_1049.
6. Cobalt-precorrin 4 => Cobalt-precorrin 5A. Cobalt-precorrin 4 + S-Adenosyl-L-methionine <=> Cobalt-precorrin 5A + S-Adenosyl-L-homocysteine (R05810, EC 2.1.1.271). Catalysed by precorrin-4/cobalt-precorrin-4 C11-methyltransferase: N559_1047.
7. Cobalt-precorrin 5A => Cobalt-precorrin 5B. Cobalt-precorrin 5A + H2O <=> Cobalt-precorrin 5B + Acetaldehyde (R07772, EC 3.7.1.12). Catalysed by cobalt-precorrin 5A hydrolase: N559_1048.
8. Cobalt-precorrin 5B => Cobalt-precorrin 6. Reaction R07773. No gene is listed for this step.
9. Cobalt-precorrin 6 => Cobalt-dihydro-precorrin 6. Cobalt-precorrin 6 + NADH + H+ <=> Cobalt-dihydro-precorrin 6 + NAD+ (R05812, EC 1.3.1.106). Catalysed by precorrin-6A/cobalt-precorrin-6A reductase: N559_1050.
10. Cobalt-dihydro-precorrin 6 => Cobalt-precorrin 7. Cobalt-dihydro-precorrin 6 + S-Adenosyl-L-methionine <=> Cobalt-precorrin 7 + S-Adenosyl-L-homocysteine + CO2 (R07774, EC 2.1.1.196). Catalysed by cobalt-precorrin-6B (C15)-methyltransferase: N559_1046.
11. Cobalt-precorrin 7 => Cobalt-precorrin 8. Cobalt-precorrin 7 + S-Adenosyl-L-methionine <=> Cobalt-precorrin 8 + S-Adenosyl-L-homocysteine (R07775, EC 2.1.1.289). Catalysed by cobalt-precorrin-7 (C5)-methyltransferase: N559_1045.
12. Cobalt-precorrin 8 <=> Cobyrinate (R05814, EC 5.4.99.60). Catalysed by precorrin-8X/cobalt-precorrin-8 methylmutase: N559_1042.
13. Cobyrinate => Cob(II)yrinate a,c diamide. Cobyrinate + 2 L-Glutamine + 2 ATP + 2 H2O <=> Cob(II)yrinate a,c diamide + 2 L-Glutamate + 2 ADP + 2 Orthophosphate (R05815, EC 6.3.5.11). Catalysed by cobyrinic acid a,c-diamide synthase: N559_1040.

[Reaction sequence 19 (genes listed for only part of it)]
1. Chorismate <=> Isochorismate (R01717, EC 5.4.4.2). Catalysed by menaquinone-specific isochorismate synthase: N559_1589.
2. Isochorismate => 2-Succinyl-5-enolpyruvyl-6-hydroxy-3-cyclohexene-1-carboxylate. Reaction R08165. No gene is listed for this step.
3. 2-Succinyl-5-enolpyruvyl-6-hydroxy-3-cyclohexene-1-carboxylate => (1R,6R)-6-Hydroxy-2-succinylcyclohexa-2,4-diene-1-carboxylate. Reaction R08166. No gene is listed for this step.
4. (1R,6R)-6-Hydroxy-2-succinylcyclohexa-2,4-diene-1-carboxylate => 2-Succinylbenzoate. 2-Succinylbenzoate + H2O <=> (1R,6R)-6-Hydroxy-2-succinylcyclohexa-2,4-diene-1-carboxylate (R04031, EC 4.2.1.113). Catalysed by o-succinylbenzoate synthase: N559_1594.
5. 2-Succinylbenzoate => 2-Succinylbenzoyl-CoA. ATP + 2-Succinylbenzoate + CoA <=> AMP + Diphosphate + 2-Succinylbenzoyl-CoA (R04030, EC 6.2.1.26). Catalysed by o-succinylbenzoate---CoA ligase: N559_1595.
6. 2-Succinylbenzoyl-CoA => 1,4-Dihydroxy-2-naphthoyl-CoA. 2-Succinylbenzoyl-CoA <=> 1,4-Dihydroxy-2-naphthoyl-CoA + H2O (R07263, EC 4.1.3.36). Catalysed by naphthoate synthase: N559_1593.
7. 1,4-Dihydroxy-2-naphthoyl-CoA => 1,4-Dihydroxy-2-naphthoate. 1,4-Dihydroxy-2-naphthoyl-CoA + H2O <=> 1,4-Dihydroxy-2-naphthoate + CoA (R07262, EC 3.1.2.28). Catalysed by 1,4-dihydroxy-2-naphthoyl-CoA hydrolase: N559_2127.
8. 1,4-Dihydroxy-2-naphthoate + all-trans-Polyprenyl diphosphate => Demethylmenaquinol. all-trans-Polyprenyl diphosphate + 1,4-Dihydroxy-2-naphthoate <=> Demethylmenaquinol + Diphosphate + CO2 (R10757, EC 2.5.1.74). Catalysed by 1,4-dihydroxy-2-naphthoate polyprenyltransferase: N559_5054.
9. Demethylmenaquinol => Menaquinol. Demethylmenaquinol + S-Adenosyl-L-methionine <=> Menaquinol + S-Adenosyl-L-homocysteine (R09736, EC 2.1.1.163). Catalysed by demethylmenaquinone methyltransferase / 2-methoxy-6-polyprenyl-1,4-benzoquinol methylase: N559_4960.

[Reaction sequence 20 (genes listed for only part of it)]
1. Chorismate <=> 4-Hydroxybenzoate. 4-Hydroxybenzoate + Pyruvate <=> Chorismate (R01302, EC 4.1.3.40). Catalysed by chorismate lyase: N559_4873.
2. 4-Hydroxybenzoate + all-trans-Polyprenyl diphosphate => 4-Hydroxy-3-polyprenylbenzoate. all-trans-Polyprenyl diphosphate + 4-Hydroxybenzoate <=> 4-Hydroxy-3-polyprenylbenzoate + Diphosphate (R05000, EC 2.5.1.39). Catalysed by 4-hydroxybenzoate polyprenyltransferase: N559_4872.
3. 4-Hydroxy-3-polyprenylbenzoate => 2-Polyprenylphenol. 2-Polyprenylphenol + CO2 <=> 4-Hydroxy-3-polyprenylbenzoate (R04985, EC 4.1.1.98). Catalysed by 4-hydroxy-3-polyprenylbenzoate decarboxylase: N559_4951; flavin prenyltransferase: N559_1136, N559_1550.
4. 2-Polyprenylphenol => 2-Polyprenyl-6-hydroxyphenol. 2-Polyprenylphenol + NADPH + H+ + Oxygen <=> 2-Polyprenyl-6-hydroxyphenol + NADP+ + H2O (R08768, EC 1.14.13.240). Catalysed by 2-polyprenylphenol 6-hydroxylase: N559_0896.
5. 2-Polyprenyl-6-hydroxyphenol => 2-Polyprenyl-6-methoxyphenol. Reaction R08769. No gene is listed for this step.
6. 2-Polyprenyl-6-methoxyphenol => 2-Methoxy-6-all-trans-polyprenyl-1,4-benzoquinol. 2-Polyprenyl-6-methoxyphenol + Oxygen <=> 2-Methoxy-6-all-trans-polyprenyl-1,4-benzoquinol + H2O (R12658, EC 1.14.13.-). Catalysed by 2-octaprenyl-6-methoxyphenol hydroxylase: N559_0895.
7. 2-Methoxy-6-all-trans-polyprenyl-1,4-benzoquinol => 5-Methoxy-2-methyl-3-(all-trans-polyprenyl)benzene-1,4-diol. S-Adenosyl-L-methionine + 2-Methoxy-6-all-trans-polyprenyl-1,4-benzoquinol <=> S-Adenosyl-L-homocysteine + 5-Methoxy-2-methyl-3-(all-trans-polyprenyl)benzene-1,4-diol (R09737, EC 2.1.1.201). Catalysed by demethylmenaquinone methyltransferase / 2-methoxy-6-polyprenyl-1,4-benzoquinol methylase: N559_4960.
8. 5-Methoxy-2-methyl-3-(all-trans-polyprenyl)benzene-1,4-diol => 3-Demethylubiquinol. 5-Methoxy-2-methyl-3-(all-trans-polyprenyl)benzene-1,4-diol + Reduced acceptor + Oxygen <=> 3-Demethylubiquinol + Acceptor + H2O (R12067, EC 1.14.99.60). Catalysed by 3-demethoxyubiquinol 3-hydroxylase: N559_3634.
9. 3-Demethylubiquinol => Ubiquinol. Reaction R12657. No gene is listed for this step.

[Reaction sequence 21 (genes listed for only part of it)]
1. Uroporphyrinogen III => Precorrin 2. Reaction R03194 (N559_0400, N559_1117, N559_4987), as in step 6 of reaction sequence 7.
2. Precorrin 2 => Precorrin 3A. S-Adenosyl-L-methionine + Precorrin 2 <=> S-Adenosyl-L-homocysteine + Precorrin 3A + H+ (R03948, EC 2.1.1.130). Catalysed by precorrin-2/cobalt-factor-2 C20-methyltransferase: N559_1052.
3. Precorrin 3A => Precorrin 3B. Reaction R05217. No gene is listed for this step.
4. Precorrin 3B => Precorrin 4. S-Adenosyl-L-methionine + Precorrin 3B <=> S-Adenosyl-L-homocysteine + Precorrin 4 (R05180, EC 2.1.1.131). Catalysed by precorrin-3B C17-methyltransferase / cobalt-factor III methyltransferase: N559_1049.
5. Precorrin 4 => Precorrin 5. S-Adenosyl-L-methionine + Precorrin 4 <=> S-Adenosyl-L-homocysteine + Precorrin 5 (R05181, EC 2.1.1.133). Catalysed by precorrin-4/cobalt-precorrin-4 C11-methyltransferase: N559_1047.
6. Precorrin 5 => Precorrin 6X. Reaction R05219. No gene is listed for this step.
7. Precorrin 6X => Precorrin 6Y. Precorrin 6Y + NADP+ <=> Precorrin 6X + NADPH + H+ (R05150, EC 1.3.1.54). Catalysed by precorrin-6A/cobalt-precorrin-6A reductase: N559_1050.
8. Precorrin 6Y => Precorrin 8X. Reaction R05149. No gene is listed for this step.
9. Precorrin 8X <=> Hydrogenobyrinate (R05177, EC 5.4.99.61). Catalysed by precorrin-8X/cobalt-precorrin-8 methylmutase: N559_1042.
10. Hydrogenobyrinate => Hydrogenobyrinate a,c diamide. Hydrogenobyrinate + 2 L-Glutamine + 2 ATP + 2 H2O <=> Hydrogenobyrinate a,c diamide + 2 Orthophosphate + 2 L-Glutamate + 2 ADP (R05224, EC 6.3.5.9). Catalysed by cobyrinic acid a,c-diamide synthase: N559_1040.
11. Hydrogenobyrinate a,c diamide => Cob(II)yrinate a,c diamide. Reaction R05227. No gene is listed for this step.

[Reaction sequence 22 (genes listed for only part of it)]
1. D-Erythrose 4-phosphate <=> 4-Phospho-D-erythronate. D-Erythrose 4-phosphate + NAD+ + H2O <=> 4-Phospho-D-erythronate + NADH + H+ (R01825, EC 1.2.1.72). Catalysed by D-erythrose 4-phosphate dehydrogenase: N559_0881.
2. 4-Phospho-D-erythronate <=> 2-Oxo-3-hydroxy-4-phosphobutanoate. 4-Phospho-D-erythronate + NAD+ <=> 2-Oxo-3-hydroxy-4-phosphobutanoate + NADH + H+ (R04210, EC 1.1.1.290). Catalysed by erythronate-4-phosphate dehydrogenase: N559_1541.
3. 2-Oxo-3-hydroxy-4-phosphobutanoate <=> O-Phospho-4-hydroxy-L-threonine. O-Phospho-4-hydroxy-L-threonine + 2-Oxoglutarate <=> 2-Oxo-3-hydroxy-4-phosphobutanoate + L-Glutamate (R05085, EC 2.6.1.52). Catalysed by phosphoserine aminotransferase: N559_3343.
4. O-Phospho-4-hydroxy-L-threonine => 2-Amino-3-oxo-4-phosphonooxybutyrate. O-Phospho-4-hydroxy-L-threonine + NAD+ <=> 2-Amino-3-oxo-4-phosphonooxybutyrate + NADH + H+ (R05681, EC 1.1.1.262). Catalysed by 4-hydroxythreonine-4-phosphate dehydrogenase: N559_4381.
5. 2-Amino-3-oxo-4-phosphonooxybutyrate => 3-Amino-2-oxopropyl phosphate. 2-Amino-3-oxo-4-phosphonooxybutyrate <=> 3-Amino-2-oxopropyl phosphate + CO2 (R07406, EC 1.1.1.262). Catalysed by 4-hydroxythreonine-4-phosphate dehydrogenase: N559_4381.
6. 3-Amino-2-oxopropyl phosphate => Pyridoxine phosphate. 3-Amino-2-oxopropyl phosphate + 1-Deoxy-D-xylulose 5-phosphate <=> Pyridoxine phosphate + Orthophosphate + 2 H2O (R05838, EC 2.6.99.2). Catalysed by pyridoxine 5-phosphate synthase: N559_1364.
7. Pyridoxine phosphate => Pyridoxal phosphate. Reaction R00278. No gene is listed for this step.

[Reaction sequence 23 (genes listed for only part of it)]
1. Chorismate <=> 4-Hydroxybenzoate. Reaction R01302 (N559_4873), as in step 1 of reaction sequence 20.
2. 4-Hydroxybenzoate + all-trans-Polyprenyl diphosphate => 4-Hydroxy-3-polyprenylbenzoate. Reaction R05000 (N559_4872), as in step 2 of reaction sequence 20.
3. 4-Hydroxy-3-polyprenylbenzoate => 2-Polyprenylphenol. Reaction R04985 (N559_4951, N559_1136, N559_1550), as in step 3 of reaction sequence 20.
4. 2-Polyprenylphenol => 2-Polyprenyl-6-hydroxyphenol. 2-Polyprenylphenol + Prephenate + Acceptor <=> 2-Polyprenyl-6-hydroxyphenol + Phenylpyruvate + CO2 + Reduced acceptor (R13439, EC 1.97.1.15). Catalysed by 2-(all-trans-polyprenyl)phenol 6-hydroxylase (prephenate) UbiU: N559_0601; 2-(all-trans-polyprenyl)phenol 6-hydroxylase (prephenate) UbiV: N559_0600.
5. 2-Polyprenyl-6-hydroxyphenol => 2-Polyprenyl-6-methoxyphenol. Reaction R08769. No gene is listed for this step.
6. 2-Polyprenyl-6-methoxyphenol => 2-Methoxy-6-all-trans-polyprenyl-1,4-benzoquinol. 2-Polyprenyl-6-methoxyphenol + Prephenate + Acceptor <=> 2-Methoxy-6-all-trans-polyprenyl-1,4-benzoquinol + Phenylpyruvate + CO2 + Reduced acceptor (R13440, EC 1.97.1.15). Catalysed by 2-(all-trans-polyprenyl)phenol 6-hydroxylase (prephenate) UbiU: N559_0601; 2-(all-trans-polyprenyl)phenol 6-hydroxylase (prephenate) UbiV: N559_0600.
7. 2-Methoxy-6-all-trans-polyprenyl-1,4-benzoquinol => 5-Methoxy-2-methyl-3-(all-trans-polyprenyl)benzene-1,4-diol. Reaction R09737 (N559_4960), as in step 7 of reaction sequence 20.
8. 5-Methoxy-2-methyl-3-(all-trans-polyprenyl)benzene-1,4-diol => 3-Demethylubiquinol. 5-Methoxy-2-methyl-3-(all-trans-polyprenyl)benzene-1,4-diol + Prephenate + Acceptor <=> 3-Demethylubiquinol + Phenylpyruvate + CO2 + Reduced acceptor (R13441, EC 1.97.1.15). Catalysed by 2-(all-trans-polyprenyl)phenol 6-hydroxylase (prephenate) UbiU: N559_0601; 2-(all-trans-polyprenyl)phenol 6-hydroxylase (prephenate) UbiV: N559_0600.
9. 3-Demethylubiquinol => Ubiquinol. Reaction R12657. No gene is listed for this step.

[Reaction sequence 24 (genes listed for only part of it)]
1. Tetrahydrofolate => 5,10-Methylenetetrahydrofolate. 5,10-Methylenetetrahydrofolate + Glycine + H2O <=> Tetrahydrofolate + L-Serine (R00945, EC 2.1.2.1). Catalysed by glycine hydroxymethyltransferase: N559_1378.
2. 5,10-Methylenetetrahydrofolate <=> 5,10-Methenyltetrahydrofolate. 5,10-Methylenetetrahydrofolate + NADP+ <=> 5,10-Methenyltetrahydrofolate + NADPH (R01220, EC 1.5.1.5). Catalysed by methylenetetrahydrofolate dehydrogenase (NADP+) / methenyltetrahydrofolate cyclohydrolase: N559_3915.
3. 5,10-Methenyltetrahydrofolate <=> 10-Formyltetrahydrofolate. 5,10-Methenyltetrahydrofolate + H2O <=> 10-Formyltetrahydrofolate + H+ (R01655, EC 3.5.4.9). Catalysed by methylenetetrahydrofolate dehydrogenase (NADP+) / methenyltetrahydrofolate cyclohydrolase: N559_3915.
4. 10-Formyltetrahydrofolate => Tetrahydrofolate. Reaction R00943. No gene is listed for this step.

[Further reactions]
  Coproporphyrin III => Fe-coproporphyrin III. Fe-coproporphyrin III + 2 H+ <=> Coproporphyrin III + Fe2+ (R11329, EC 4.99.1.9). Catalysed by protoporphyrin/coproporphyrin ferrochelatase: N559_3944.
  D-Fructose 6-phosphate => D-Mannose 6-phosphate. D-Mannose 6-phosphate <=> D-Fructose 6-phosphate (R00772, EC 5.3.1.8). Catalysed by mannose-6-phosphate isomerase: N559_2814.
  D-Glucose 1-phosphate => UDP-glucose. UTP + D-Glucose 1-phosphate <=> Diphosphate + UDP-glucose (R00289, EC 2.7.7.9). Catalysed by UTP--glucose-1-phosphate uridylyltransferase: N559_1747, N559_2076.
  UDP-glucose => UDP-glucuronate. UDP-glucose + H2O + 2 NAD+ <=> UDP-glucuronate + 2 NADH + 2 H+ (R00286, EC 1.1.1.22). Catalysed by UDPglucose 6-dehydrogenase: N559_1764.
  Thiamin monophosphate => Thiamine. Thiamin monophosphate + H2O <=> Thiamine + Orthophosphate (R02135, EC 3.1.3.1). Catalysed by alkaline phosphatase: N559_4085.
  8-Amino-7-(carboxyamino)nonanoate => Dethiobiotin. 8-Amino-7-(carboxyamino)nonanoate + ATP <=> Dethiobiotin + ADP + Orthophosphate (R12934, EC 6.3.3.3). Catalysed by dethiobiotin synthetase: N559_2750.
  Chorismate => 4-Amino-4-deoxychorismate. Chorismate + L-Glutamine <=> 4-Amino-4-deoxychorismate + L-Glutamate (R01716, EC 2.6.1.85). Catalysed by para-aminobenzoate synthetase component II: N559_0408; para-aminobenzoate synthetase component I: N559_1936.
  4-Amino-4-deoxychorismate => 4-Aminobenzoate. 4-Amino-4-deoxychorismate <=> 4-Aminobenzoate + Pyruvate (R05553, EC 4.1.3.38). Catalysed by 4-amino-4-deoxychorismate lyase: N559_3194.
  Phylloquinone => Phylloquinol. Phylloquinone + NADH + H+ <=> Phylloquinol + NAD+ (R03816, EC 1.6.5.2). Catalysed by NAD(P)H dehydrogenase (quinone): N559_4542; NAD(P)H dehydrogenase (quinone): N559_3258; NAD(P)H dehydrogenase (quinone): N559_4691.
  Heme => Heme O. Heme + H2O + trans,trans-Farnesyl diphosphate <=> Heme O + Diphosphate (R07411, EC 2.5.1.141). Catalysed by heme o synthase: N559_4018.
  GTP => 7,8-Dihydroneopterin 3'-triphosphate. GTP + H2O <=> 7,8-Dihydroneopterin 3'-triphosphate + Formate (R00424, EC 3.5.4.16). Catalysed by GTP cyclohydrolase IA: N559_1665.
  7,8-Dihydroneopterin 3'-triphosphate => 6-Pyruvoyltetrahydropterin. 7,8-Dihydroneopterin 3'-triphosphate <=> 6-Pyruvoyltetrahydropterin + Triphosphate (R04286, EC 4.2.3.12). Catalysed by 6-pyruvoyltetrahydropterin/6-carboxytetrahydropterin synthase: N559_1111.
  4-Methyl-5-(2-phosphooxyethyl)thiazole + 4-Amino-5-hydroxymethyl-2-methylpyrimidine diphosphate => Thiamin monophosphate. 4-Amino-5-hydroxymethyl-2-methylpyrimidine diphosphate + 4-Methyl-5-(2-phosphooxyethyl)thiazole <=> Diphosphate + Thiamin monophosphate (R03223, EC 2.5.1.3). Catalysed by thiamine-phosphate pyrophosphorylase: N559_4922.
  Menaquinone => Menaquinol. Menaquinone + H+ + NADH <=> Menaquinol + NAD+ (R02964, EC 1.6.5.2). Catalysed by NAD(P)H dehydrogenase (quinone): N559_4542; NAD(P)H dehydrogenase (quinone): N559_3258; NAD(P)H dehydrogenase (quinone): N559_4691.
  NAD+ => NADP+. ATP + NAD+ <=> ADP + NADP+ (R00104, EC 2.7.1.23). Catalysed by NAD+ kinase: N559_1317.
  Dihydrofolate <=> Folate. Dihydrofolate + NAD+ <=> Folate + NADH + H+ (R02235, EC 1.5.1.3). Catalysed by dihydrofolate reductase: N559_4385.
  Folate => Tetrahydrofolate. Tetrahydrofolate + 2 NAD+ <=> Folate + 2 NADH + 2 H+ (R00937, EC 1.5.1.3). Catalysed by dihydrofolate reductase: N559_4385.
  Tetrahydrofolate <=> THF-L-glutamate. ATP + Tetrahydrofolate + L-Glutamate <=> ADP + Orthophosphate + THF-L-glutamate (R00942, EC 6.3.2.17). Catalysed by dihydrofolate synthase / folylpolyglutamate synthase: N559_1546.
  Folate => Tetrahydrofolate. Tetrahydrofolate + 2 NADP+ <=> Folate + 2 NADPH + 2 H+ (R00940, EC 1.5.1.3). Catalysed by dihydrofolate reductase: N559_4385.
  Dihydrofolate <=> Folate. Dihydrofolate + NADP+ <=> Folate + NADPH + H+ (R02236, EC 1.5.1.3). Catalysed by dihydrofolate reductase: N559_4385.
  UDP-glucuronate <=> UDP-D-galacturonate (R01385, EC 5.1.3.6). Catalysed by UDP-glucuronate 4-epimerase: N559_1766.
  Thiamine => 5-(2-Hydroxyethyl)-4-methylthiazole + 4-Amino-5-hydroxymethyl-2-methylpyrimidine. Thiamine + H2O <=> 4-Amino-5-hydroxymethyl-2-methylpyrimidine + 5-(2-Hydroxyethyl)-4-methylthiazole + H+ (R02133, EC 3.5.99.2). Catalysed by thiaminase (transcriptional activator TenA): N559_2503, N559_2577.
  4-Amino-5-hydroxymethyl-2-methylpyrimidine => 4-Amino-2-methyl-5-(phosphooxymethyl)pyrimidine. ATP + 4-Amino-5-hydroxymethyl-2-methylpyrimidine <=> ADP + 4-Amino-2-methyl-5-(phosphooxymethyl)pyrimidine (R03471, EC 2.7.1.49). Catalysed by hydroxymethylpyrimidine/phosphomethylpyrimidine kinase: N559_1709.
  5-(2-Hydroxyethyl)-4-methylthiazole => 4-Methyl-5-(2-phosphooxyethyl)thiazole. ATP + 5-(2-Hydroxyethyl)-4-methylthiazole <=> ADP + 4-Methyl-5-(2-phosphooxyethyl)thiazole (R04448, EC 2.7.1.50). Catalysed by hydroxyethylthiazole kinase: N559_1708.
  Enzyme N6-(dihydrolipoyl)lysine <=> Enzyme N6-(lipoyl)lysine. Enzyme N6-(dihydrolipoyl)lysine + NAD+ <=> Enzyme N6-(lipoyl)lysine + NADH + H+ (R07618, EC 1.8.1.4). Catalysed by dihydrolipoyl dehydrogenase: N559_4152, N559_4307.
  Pyridoxal <=> Pyridoxal phosphate. ATP + Pyridoxal <=> ADP + Pyridoxal phosphate (R00174, EC 2.7.1.35). Catalysed by pyridoxine kinase: N559_1489, N559_2312.
  L-Methionine => S-Adenosyl-L-methionine. Orthophosphate + Diphosphate + S-Adenosyl-L-methionine <=> ATP + L-Methionine + H2O (R00177, EC 2.5.1.6). Catalysed by S-adenosylmethionine synthetase: N559_0859.
  Nicotinamide => Nicotinate. Nicotinamide + H2O <=> Nicotinate + Ammonia (R01268, EC 3.5.1.19). Catalysed by nicotinamidase/pyrazinamidase: N559_3082.
  Nicotinate => Nicotinate D-ribonucleotide. Nicotinate D-ribonucleotide + Diphosphate + ADP + Orthophosphate <=> Nicotinate + 5-Phospho-alpha-D-ribose 1-diphosphate + ATP + H2O + H+ (R01724, EC 6.3.4.21). Catalysed by nicotinate phosphoribosyltransferase: N559_3314.
  Cob(I)alamin => Cobamide coenzyme. ATP + Cob(I)alamin <=> Triphosphate + Cobamide coenzyme (R01492, EC 2.5.1.154, 2.5.1.17). Catalysed by cob(I)alamin adenosyltransferase: N559_0683; ethanolamine utilization cobalamin adenosyltransferase: N559_1461; cob(I)alamin adenosyltransferase: N559_3011.
  Pyridoxine <=> Pyridoxine phosphate. ATP + Pyridoxine <=> ADP + Pyridoxine phosphate (R01909, EC 2.7.1.35). Catalysed by pyridoxine kinase: N559_1489, N559_2312.
  L-Cysteine => [Enzyme]-S-sulfanylcysteine. [Enzyme]-cysteine + L-Cysteine <=> [Enzyme]-S-sulfanylcysteine + L-Alanine (R07460, EC 2.8.1.7). Catalysed by cysteine desulfurase: N559_1393.
  Octanoic acid => [Lipoyl-carrier protein E2]-N6-octanoyl-L-lysine. ATP + Octanoic acid + Lipoyl-carrier protein E2 <=> [Lipoyl-carrier protein E2]-N6-octanoyl-L-lysine + AMP + Diphosphate (R12429, EC 6.3.1.20). Catalysed by lipoate---protein ligase: N559_4449.
  7,8-Dihydrobiopterin => Tetrahydrobiopterin. Tetrahydrobiopterin + NADP+ <=> 7,8-Dihydrobiopterin + NADPH + H+ (R11765, EC 1.5.1.3). Catalysed by dihydrofolate reductase: N559_4385.
  THF-polyglutamate <=> THF-polyglutamate. ATP + THF-polyglutamate(n) + L-Glutamate <=> ADP + Orthophosphate + THF-polyglutamate(n+1) (R04241, EC 6.3.2.17). Catalysed by dihydrofolate synthase / folylpolyglutamate synthase: N559_1546.

[Other genes on the map]
  N559_0602: hypothetical protein [K24843]

Name of this pathway: Biosynthesis of cofactors - Klebsiella pneumoniae JM45
KEGG pathway kpj01240

[Modules complete in this genome]
  Riboflavin biosynthesis, plants and bacteria, GTP => riboflavin/FMN/FAD (M00125)
  Tetrahydrofolate biosynthesis, GTP => THF (M00126)
  Thiamine biosynthesis, prokaryotes, AIR (+ DXP/tyrosine) => TMP/TPP (M00127)
  Adenine ribonucleotide biosynthesis, IMP => ADP,ATP (M00049)
  De novo pyrimidine biosynthesis, glutamine (+ PRPP) => UMP (M00051)
  Pyrimidine ribonucleotide biosynthesis, UMP => UDP/UTP,CDP/CTP (M00052)
  NAD biosynthesis, aspartate => quinolinate => NAD (M00115)
  Glutathione biosynthesis, glutamate => glutathione (M00118)
  Pantothenate biosynthesis, valine/L-aspartate => pantothenate (M00119)
  Coenzyme A biosynthesis, pantothenate => CoA (M00120)
  Heme biosynthesis, plants and bacteria, glutamate => heme (M00121)
  Cobalamin biosynthesis, cobyrinate a,c-diamide => cobalamin (M00122)
  Biotin biosynthesis, pimeloyl-ACP/CoA => biotin (M00123)
  Pimeloyl-ACP biosynthesis, BioC-BioH pathway, malonyl-ACP => pimeloyl-ACP (M00572)
  Siroheme biosynthesis, glutamyl-tRNA => siroheme (M00846)
  Lipoic acid biosynthesis, plants and bacteria, octanoyl-ACP => dihydrolipoyl-E2/H (M00881)
  Molybdenum cofactor biosynthesis, GTP => molybdenum cofactor (M00880)
